SRR9220622.asm1 (Gibbons-Lab/2021_microbiome_course_data): Glycine and Serine Metabolism
Organism: an organism or community that the file does not name
17 reactions and 29 genes.
The model file names no subsystems; reactions are grouped by the subsystem or pathway that their identifiers have in BiGG, VMH, KEGG or MetaCyc, so a group may be only a fragment of its pathway.

reaction | equation | compartment | EC | gene rule | PMID
4HTHRA: 4-hydroxy-L-threonine aldolase | 4-Hydroxy-L-threonine ⇌ Glycolaldehyde + Glycine | cytosol | - | k141_538_103 | -
GHMT2r: Glycine hydroxymethyltransferase, reversible | L-Serine + 5,6,7,8-Tetrahydrofolate ⇌ Glycine + H2O + 5,10-Methylenetetrahydrofolate | cytosol | 2.1.2.1 | k141_510_48 or k141_518_100 | -
GLYAT: Glycine C-acetyltransferase | Acetyl-CoA + Glycine ⇌ L-2-Amino-3-oxobutanoate + CoA | cytosol | 2.3.1.29, 2.3.1.37 | k141_172_85 | -
AHGDx: (S)-alpha-hydroxyglutarate dehydrogenase | (S)-2-Hydroxyglutarate + NAD+ ⇌ 2-Oxoglutarate + H+ + NADH | cytosol | 1.1.1.272, 1.1.1.399 | k141_156_50 | -
DSERDHr: D-serine dehydrogenase | NADP+ + D-Serine ⇌ 2-Aminomalonate semialdehyde + H+ + NADPH | cytosol | - | k141_276_23 | -
LSERDHr: L-serine dehydrogenase | NADP+ + L-Serine ⇌ 2-Aminomalonate semialdehyde + H+ + NADPH | cytosol | 1.1.1.276 | k141_276_23 | -
GLYCK2: Glycerate kinase | ATP + (R)-Glycerate → D-Glycerate 2-phosphate + ADP + H+ | cytosol | 2.7.1.165, 2.7.1.31 | k141_166_24 or k141_321_54 or k141_323_9 | -
HSDxi: Homoserine dehydrogenase  NADH   irreversible | L-Aspartate 4-semialdehyde + H+ + NADH → L-Homoserine + NAD+ | cytosol | 1.1.1.3 | k141_343_74 | -
PGCD: Phosphoglycerate dehydrogenase | 3-Phospho-D-glycerate + NAD+ → 3-Phosphohydroxypyruvate + H+ + NADH | cytosol | 1.1.1.95 | k141_156_50 or k141_172_16 or k141_411_78 or (k141_156_50 and k141_411_78) | -
PSERT: Phosphoserine transaminase | 3-Phosphohydroxypyruvate + L-Glutamate → 2-Oxoglutarate + O-Phospho-L-serine | cytosol | 2.6.1.52 | k141_122_2 | -
PSP_L: Phosphoserine phosphatase (L-serine) | H2O + O-Phospho-L-serine → Phosphate + L-Serine | cytosol | 3.1.3.3 | k141_181_100 or k141_460_57 | -
SERD_L: L-serine deaminase | L-Serine → Ammonium + Pyruvate | cytosol | 4.3.1.15, 4.3.1.17, 4.3.1.19 | k141_139_61 or k141_321_44 or k141_321_49 or k141_403_68 or k141_411_189 or k141_424_39 or (k141_403_68 and k141_411_189) | -
PSP_Lpp: Phospho-L-serine phosphatase (periplasmic) | H2O + O-Phospho-L-serine → Phosphate + L-Serine | periplasm | 3.1.3.3 | k141_290_32 or k141_380_17 | -
SARCOX: Sarcosine oxidase | H2O + O2 + Sarcosine → Formaldehyde + Glycine + Hydrogen peroxide | cytosol | 1.5.3.1 | k141_247_152 or k141_518_103 | -
SERD_D: D-serine deaminase | D-Serine → Ammonium + Pyruvate | cytosol | 4.3.1.18 | k141_280_1 or k141_411_189 | -
SHGO: S-2-hydroxyglutarate oxidase | (S)-2-Hydroxyglutarate + O2 → 2-Oxoglutarate + Hydrogen peroxide | cytosol | - | k141_123_26 | -
THRD: L-threonine dehydrogenase | NAD+ + L-Threonine → L-2-Amino-3-oxobutanoate + H+ + NADH | cytosol | 1.1.1.103 | k141_172_57 or k141_172_84 | -

Genes: k141_538_103, k141_156_50, k141_276_23, k141_510_48, k141_518_100, k141_172_85, k141_166_24, k141_321_54, k141_323_9, k141_343_74, k141_172_16, k141_411_78, k141_122_2, k141_181_100, k141_460_57, k141_290_32, k141_380_17, k141_247_152, k141_518_103, k141_280_1, k141_411_189, k141_139_61, k141_321_44, k141_321_49, k141_403_68, k141_424_39, k141_123_26, k141_172_57, k141_172_84